One subsystem of Lreu_I5007 (Lactobacillus_reuteri_MM41A_GEM), a genome-scale metabolic model of Limosilactobacillus reuteri: 22 reactions and 36 genes.
The model file names no subsystems; reactions are grouped by the subsystem or pathway that their identifiers have in BiGG, VMH, KEGG or MetaCyc, so a group may be only a fragment of its pathway.

1. Phosphoribosylaminoimidazole carboxylase (mutase rxn), EC 5.4.99.18
   5-amino-1-(5-phospho-D-ribosyl)imidazole-4-carboxylate <=> 5-phosphoribosyl-5-carboxyaminoimidazole  (cytosol)
   Genes: LRI_RS09200

2. Aspartate carbamoyltransferase, EC 2.1.3.2
   L-Aspartate + Carbamoyl phosphate => N-Carbamoyl-L-aspartate + H+ + Phosphate  (cytosol)
   Genes: (b4244_missing and LRI_RS09260) or LRI_RS09260

3. Dihydroorotase, EC 3.5.2.3
   (S)-Dihydroorotate + H2O <=> N-Carbamoyl-L-aspartate + H+  (cytosol)
   Genes: LRI_RS09255

4. CTP synthase (glutamine), EC 6.3.4.2
   ATP + L-Glutamine + H2O + UTP => ADP + CTP + L-Glutamate + 2 H+ + Phosphate  (cytosol)
   Genes: LRI_RS08710 or LRI_RS09495

5. Dihydoorotic acid dehydrogenase  irreversible, EC 1.3.99.11
   (S)-Dihydroorotate + O2 <=> Hydrogen peroxide + Orotate  (cytosol)
   Genes: (LLMG_RS05610_missing and LRI_RS09250) or LLMG_RS04850_missing

6. Orotate phosphoribosyltransferase, EC 2.4.2.10
   Orotidine 5'-phosphate + Diphosphate <=> Orotate + 5-Phospho-alpha-D-ribose 1-diphosphate  (cytosol)
   Genes: LRI_RS09240

7. Glutamine phosphoribosyldiphosphate amidotransferase, EC 2.4.2.14
   L-Glutamine + H2O + 5-Phospho-alpha-D-ribose 1-diphosphate => L-Glutamate + Diphosphate + 5-Phospho-beta-D-ribosylamine  (cytosol)
   Genes: LRI_RS09165

8. Phosphoribosylglycinamide synthase, EC 6.3.4.13
   ATP + Glycine + 5-Phospho-beta-D-ribosylamine => ADP + N1-(5-Phospho-D-ribosyl)glycinamide + H+ + Phosphate  (cytosol)
   Genes: LRI_RS09145

9. Orotidine-5'-phosphate decarboxylase, EC 4.1.1.23
   H+ + Orotidine 5'-phosphate => CO2 + UMP  (cytosol)
   Genes: LRI_RS09245

10. Phosphoribosylaminoimidazolesuccinocarboxamide synthase, EC 6.3.2.6
   5-amino-1-(5-phospho-D-ribosyl)imidazole-4-carboxylate + L-Aspartate + ATP <=> (S)-2-[5-Amino-1-(5-phospho-D-ribosyl)imidazole-4-carboxamido]succinate + ADP + H+ + Phosphate  (cytosol)
   Genes: LRI_RS09185

11. Adenylosuccinate lyase, EC 4.3.2.2
   (S)-2-[5-Amino-1-(5-phospho-D-ribosyl)imidazole-4-carboxamido]succinate => 5-Amino-1-(5-Phospho-D-ribosyl)imidazole-4-carboxamide + Fumarate  (cytosol)
   Genes: LRI_RS09190

12. phosphoribosylformylglycinamidine synthase, EC 6.3.5.3
   ATP + N2-Formyl-N1-(5-phospho-D-ribosyl)glycinamide + L-Glutamine + H2O => ADP + 2-(Formamido)-N1-(5-phospho-D-ribosyl)acetamidine + L-Glutamate + 2 H+ + Phosphate  (cytosol)
   Genes: LRI_RS09170 and LRI_RS09175 and lp_2726_missing

13. Phosphoribosylaminoimidazole synthetase, EC 6.3.3.1
   ATP + 2-(Formamido)-N1-(5-phospho-D-ribosyl)acetamidine => ADP + 5-amino-1-(5-phospho-D-ribosyl)imidazole + H+ + Phosphate  (cytosol)
   Genes: LRI_RS09160

14. Phosphoribosylaminoimidazole carboxylase, EC 6.3.4.18
   5-amino-1-(5-phospho-D-ribosyl)imidazole + ATP + Bicarbonate => 5-phosphoribosyl-5-carboxyaminoimidazole + ADP + H+ + Phosphate  (cytosol)
   Genes: LRI_RS09195

15. YUMP synthetase
   Alpha-D-Ribose 5-phosphate + Uracil <=> H2O + Pseudouridine 5 phosphate  (cytosol)
   Genes: (LRI_RS02535 or LRI_RS05970 or llmg_2518_missing or LRI_RS06620 or LRI_RS05155 or LRI_RS00985 or LRI_RS05705) or (LRI_RS05155 or LRI_RS00985 or LRI_RS02535 or LRI_RS05705 or LRI_RS02170 or lp_1319_missing or LRI_RS05970 or LRI_RS06620)

16. Adenylsuccinate lyase, EC 4.3.2.2
   N6-(1,2-Dicarboxyethyl)-AMP => AMP + Fumarate  (cytosol)
   Genes: LRI_RS09190

17. Adenylosuccinate synthase, EC 6.3.4.4
   L-Aspartate + GTP + IMP => N6-(1,2-Dicarboxyethyl)-AMP + GDP + 2 H+ + Phosphate  (cytosol)
   Genes: LRI_RS00385

18. Guanylate kinase  GMPdATP, EC 2.7.4.8
   DATP + GMP <=> DADP + GDP  (cytosol)
   Genes: LRI_RS03935 or LRI_RS01675

19. GMP reductase, EC 1.7.1.7
   GMP + 2 H+ + NADPH => IMP + NADP+ + Ammonium  (cytosol)
   Genes: LRI_RS00380

20. IMP dehydrogenase, EC 1.1.1.205
   H2O + IMP + NAD+ => H+ + NADH + Xanthosine 5'-phosphate  (cytosol)
   Genes: LRI_RS09300

21. GMP synthase, EC 6.3.5.2
   ATP + Ammonium + Xanthosine 5'-phosphate => AMP + GMP + 2 H+ + Diphosphate  (cytosol)
   Genes: LRI_RS01770

22. GMP synthase, EC 6.3.5.2
   ATP + L-Glutamine + H2O + Xanthosine 5'-phosphate => AMP + L-Glutamate + GMP + 2 H+ + Diphosphate  (cytosol)
   Genes: LRI_RS01770 or LRI_RS00640

Genes: LRI_RS09190, LRI_RS00385, LRI_RS09195, LRI_RS09200, b4244_missing, LRI_RS09260, LRI_RS08710, LRI_RS09495, LLMG_RS05610_missing, LRI_RS09250, LLMG_RS04850_missing, LRI_RS09255, LRI_RS03935, LRI_RS01675, LRI_RS09165, LRI_RS00380, LRI_RS01770, LRI_RS00640, LRI_RS09300, LRI_RS09245, LRI_RS09240, LRI_RS09145, LRI_RS09160, LRI_RS09185, LRI_RS09170, LRI_RS09175, lp_2726_missing, LRI_RS02535, LRI_RS05970, llmg_2518_missing, LRI_RS06620, LRI_RS05155, LRI_RS00985, LRI_RS05705, LRI_RS02170, lp_1319_missing

Subsystem: Purine and Pyrimidine Biosynthesis